Others in Providencia rustigianii DSM 4541
Subsystem of AGORA 1.03 Providencia rustigianii DSM 4541, a genome-scale metabolic model of Providencia rustigianii DSM 4541. It holds 4 reactions and 4 genes.

1. Choline-TMA lyase
   Choline => acetaldehyde + trimethylamine  (cytosol)

2. Malonate decarboxylase
   Malonate + H+ => acetate + CO2  (cytosol)
   Genes: 500637.6.peg.2097 or 500637.6.peg.6269

3. RE3351C
   5-Hydroxyisourate + H2O <=> (R)-Allantoin + CO2  (cytosol)

4. Peptide-methionine thioredoxin-disulfide S-oxidoreductase
   H2O + Peptide-L-methionine + Oxidized thioredoxin <=> Peptide-L-methionine (R)-S-oxide + Reduced thioredoxin  (cytosol)
   Genes: 500637.6.peg.3298 or 500637.6.peg.3649